One subsystem of iNF517 (Lactobacillus_reuteri_MM41A_GEM), a genome-scale metabolic model of Lactococcus cremoris subsp. cremoris MG1363: 22 reactions and 31 genes.
The model file names no subsystems; reactions are grouped by the subsystem or pathway that their identifiers have in BiGG, VMH, KEGG or MetaCyc, so a group may be only a fragment of its pathway.

- L-Aspartate + Carbamoyl phosphate -> N-Carbamoyl-L-aspartate + H+ + Phosphate in the cytosol. Aspartate carbamoyltransferase (EC 2.1.3.2), encoded by LLMG_RS04560.
- (S)-Dihydroorotate + H2O <-> N-Carbamoyl-L-aspartate + H+ in the cytosol. Dihydroorotase (EC 3.5.2.3), encoded by LLMG_RS07600.
- ATP + L-Glutamine + H2O + UTP -> ADP + CTP + L-Glutamate + 2 H+ + Phosphate in the cytosol. CTP synthase (glutamine) (EC 6.3.4.2), encoded by LLMG_RS02375.
- (S)-Dihydroorotate + O2 <-> Hydrogen peroxide + Orotate in the cytosol. Dihydoorotic acid dehydrogenase  irreversible (EC 1.3.99.11), encoded by (LLMG_RS05610 and LLMG_RS05615) or LLMG_RS04850.
- Orotidine 5'-phosphate + Diphosphate <-> Orotate + 5-Phospho-alpha-D-ribose 1-diphosphate in the cytosol. Orotate phosphoribosyltransferase (EC 2.4.2.10), encoded by LLMG_RS07605.
- L-Glutamine + H2O + 5-Phospho-alpha-D-ribose 1-diphosphate -> L-Glutamate + Diphosphate + 5-Phospho-beta-D-ribosylamine in the cytosol. Glutamine phosphoribosyldiphosphate amidotransferase (EC 2.4.2.14), encoded by LLMG_RS04970.
- ATP + Glycine + 5-Phospho-beta-D-ribosylamine -> ADP + N1-(5-Phospho-D-ribosyl)glycinamide + H+ + Phosphate in the cytosol. Phosphoribosylglycinamide synthase (EC 6.3.4.13), encoded by LLMG_RS05075.
- 10-Formyltetrahydrofolate + N1-(5-Phospho-D-ribosyl)glycinamide <-> N2-Formyl-N1-(5-phospho-D-ribosyl)glycinamide + H+ + 5,6,7,8-Tetrahydrofolate in the cytosol. Phosphoribosylglycinamide formyltransferase (EC 2.1.2.2), encoded by LLMG_RS05025.
- ATP + N2-Formyl-N1-(5-phospho-D-ribosyl)glycinamide + L-Glutamine + H2O -> ADP + 2-(Formamido)-N1-(5-phospho-D-ribosyl)acetamidine + L-Glutamate + 2 H+ + Phosphate in the cytosol. phosphoribosylformylglycinamidine synthase (EC 6.3.5.3), encoded by (MBLCLPDI_00145 and LLMG_RS04955_missing and MBLCLPDI_00146) or (MBLCLPDI_00146 and MBLCLPDI_00145 and lp_2726_missing).
- ATP + 2-(Formamido)-N1-(5-phospho-D-ribosyl)acetamidine -> ADP + 5-amino-1-(5-phospho-D-ribosyl)imidazole + H+ + Phosphate in the cytosol. Phosphoribosylaminoimidazole synthase (EC 6.3.3.1), encoded by MBLCLPDI_00148.
- 10-Formyltetrahydrofolate + 5-Amino-1-(5-Phospho-D-ribosyl)imidazole-4-carboxamide <-> 5-Formamido-1-(5-phospho-D-ribosyl)imidazole-4-carboxamide + 5,6,7,8-Tetrahydrofolate in the cytosol. Phosphoribosylaminoimidazolecarboxamide formyltransferase (EC 2.1.2.3), encoded by LLMG_RS05055.
- H2O + IMP <-> 5-Formamido-1-(5-phospho-D-ribosyl)imidazole-4-carboxamide in the cytosol. IMP cyclohydrolase (EC 2.1.2.3, 3.5.4.10), encoded by LLMG_RS05055.
- H+ + Orotidine 5'-phosphate -> CO2 + UMP in the cytosol. Orotidine-5'-phosphate decarboxylase (EC 4.1.1.23), encoded by LLMG_RS05620.
- 5-amino-1-(5-phospho-D-ribosyl)imidazole-4-carboxylate + L-Aspartate + ATP <-> (S)-2-[5-Amino-1-(5-phospho-D-ribosyl)imidazole-4-carboxamido]succinate + ADP + H+ + Phosphate in the cytosol. Phosphoribosylaminoimidazolesuccinocarboxamide synthase (EC 6.3.2.6), encoded by LLMG_RS04950.
- (S)-2-[5-Amino-1-(5-phospho-D-ribosyl)imidazole-4-carboxamido]succinate -> 5-Amino-1-(5-Phospho-D-ribosyl)imidazole-4-carboxamide + Fumarate in the cytosol. Adenylosuccinate lyase (EC 4.3.2.2), encoded by LLMG_RS04040.
- Alpha-D-Ribose 5-phosphate + Uracil -> H2O + Pseudouridine 5 phosphate in the cytosol. YUMP synthetase, encoded by LLMG_RS02350 or LLMG_RS07220 or llmg_2518 or LLMG_RS01970 or LLMG_RS07670 or LLMG_RS12010 or LLMG_RS06045.
- N6-(1,2-Dicarboxyethyl)-AMP -> AMP + Fumarate in the cytosol. Adenylsuccinate lyase (EC 4.3.2.2), encoded by LLMG_RS04040.
- L-Aspartate + GTP + IMP -> N6-(1,2-Dicarboxyethyl)-AMP + GDP + 2 H+ + Phosphate in the cytosol. Adenylosuccinate synthase (EC 6.3.4.4), encoded by LLMG_RS11055.
- DATP + GMP <-> DADP + GDP in the cytosol. Guanylate kinase  GMPdATP (EC 2.7.4.8), encoded by LLMG_RS10780.
- GMP + 2 H+ + NADPH -> IMP + NADP+ + Ammonium in the cytosol. GMP reductase (EC 1.7.1.7), encoded by LLMG_RS07130.
- H2O + IMP + NAD+ -> H+ + NADH + Xanthosine 5'-phosphate in the cytosol. IMP dehydrogenase (EC 1.1.1.205), encoded by LLMG_RS01210.
- ATP + L-Glutamine + H2O + Xanthosine 5'-phosphate -> AMP + L-Glutamate + GMP + 2 H+ + Diphosphate in the cytosol. GMP synthase (EC 6.3.5.2), encoded by LLMG_RS05125.

Genes: LLMG_RS04040, LLMG_RS11055, LLMG_RS05055, LLMG_RS04560, LLMG_RS02375, LLMG_RS05610, LLMG_RS05615, LLMG_RS04850, LLMG_RS07600, LLMG_RS05025, LLMG_RS10780, LLMG_RS04970, LLMG_RS07130, LLMG_RS05125, LLMG_RS01210, LLMG_RS05620, LLMG_RS07605, LLMG_RS05075, LLMG_RS04950, LLMG_RS02350, LLMG_RS07220, llmg_2518, LLMG_RS01970, LLMG_RS07670, LLMG_RS12010, LLMG_RS06045, MBLCLPDI_00148, MBLCLPDI_00145, LLMG_RS04955_missing, MBLCLPDI_00146, lp_2726_missing

Subsystem: Purine and Pyrimidine Biosynthesis